# Biosynthesis of amino acids - Fusobacterium animalis 4_8
KEGG pathway fus01230
Organism: Fusobacterium animalis 4_8 (Prokaryotes > Bacteria > Fusobacteriota > Fusobacterium)
Genes are placed on KEGG's reference pathway by orthology. The organism may not use every step.
Only part of this genome's gene assignments is listed here.
Class: Pathway map

[Reactions]
- N-Succinyl-LL-2,6-diaminoheptanedioate => LL-2,6-Diaminoheptanedioate. N-Succinyl-LL-2,6-diaminoheptanedioate + H2O <=> Succinate + LL-2,6-Diaminoheptanedioate (R02734, EC 3.5.1.18). Catalysed by succinyl-diaminopimelate desuccinylase: HMPREF0409_01185.
- L-Homoserine => O-Phospho-L-homoserine. ATP + L-Homoserine <=> ADP + O-Phospho-L-homoserine (R01771, EC 2.7.1.39). Catalysed by homoserine kinase type II: HMPREF0409_00644.
- L-Cystathionine => L-Homocysteine. L-Cystathionine + H2O <=> L-Homocysteine + Ammonia + Pyruvate (R01286, EC 4.4.1.13). Catalysed by cysteine-S-conjugate beta-lyase: HMPREF0409_00507.
- L-Homocysteine => L-Methionine. 5-Methyltetrahydrofolate + L-Homocysteine <=> Tetrahydrofolate + L-Methionine (R00946, EC 2.1.1.13). Catalysed by 5-methyltetrahydrofolate--homocysteine methyltransferase: HMPREF0409_01295.
- S-Adenosyl-L-homocysteine => S-Ribosyl-L-homocysteine. S-Adenosyl-L-homocysteine + H2O <=> S-Ribosyl-L-homocysteine + Adenine (R00194, EC 3.2.2.9). Catalysed by adenosylhomocysteine nucleosidase: HMPREF0409_00742.
- D-Xylulose 5-phosphate <=> D-Ribulose 5-phosphate. D-Ribulose 5-phosphate <=> D-Xylulose 5-phosphate (R01529, EC 5.1.3.1). Catalysed by ribulose-phosphate 3-epimerase: HMPREF0409_00457.
- D-Ribulose 5-phosphate <=> D-Ribose 5-phosphate. D-Ribose 5-phosphate <=> D-Ribulose 5-phosphate (R01056, EC 5.3.1.6). Catalysed by ribose 5-phosphate isomerase B: HMPREF0409_01401.
- D-Fructose 6-phosphate <=> D-Fructose 1,6-bisphosphate. ATP + D-Fructose 6-phosphate <=> ADP + D-Fructose 1,6-bisphosphate (R00756, EC 2.7.1.11). Catalysed by 6-phosphofructokinase 1: HMPREF0409_01572.
- D-Fructose 1,6-bisphosphate <=> D-Glyceraldehyde 3-phosphate. D-Fructose 1,6-bisphosphate <=> Glycerone phosphate + D-Glyceraldehyde 3-phosphate (R01068, EC 4.1.2.13). Catalysed by fructose-bisphosphate aldolase, class I: HMPREF0409_01181.
- L-Aspartate => L-Asparagine. ATP + L-Aspartate + Ammonia <=> AMP + Diphosphate + L-Asparagine (R00483, EC 6.3.1.1). Catalysed by aspartate--ammonia ligase: HMPREF0409_00807.
